B_longum_subsp_infantis (cdanielmachado/carveme_paper): Fatty acid synthesis
Organism: an organism or community that the file does not name
7 reactions.
The model file names no subsystems; reactions are grouped by the subsystem or pathway that their identifiers have in BiGG, VMH, KEGG or MetaCyc, so a group may be only a fragment of its pathway.

reaction | equation | compartment | EC | gene rule | PMID
FASC180ACP: Fatty acid biosynthesis (n-C18:0) | 3 H+ + Malonyl-[acyl-carrier protein] + 2 NADPH + Palmitoyl-ACP (n-C16:0ACP) → Acyl carrier protein + CO2 + H2O + 2 NADP+ + Octadecanoyl-ACP (n-C18:0ACP) | cytosol | - | - | -
KAS1: B-ketoacyl synthetase (Iso-C14:0) | 14 H+ + 5 Malonyl-CoA + 10 NADPH + Isobutyryl-CoA → 5 CO2 + 6 CoA + 4 H2O + 10 NADP+ + Fatty acid (Iso-C14:0) | cytosol | 2.3.1.41 | - | -
KAS11: B-ketoacyl synthetase (Iso-C17:0) | 17 H+ + 6 Malonyl-CoA + 12 NADPH + Isovaleryl-CoA → 6 CO2 + 7 CoA + 5 H2O + 12 NADP+ + Fatty acid (Iso-C17:0) | cytosol | 2.3.1.41 | - | -
KAS12: B-ketoacyl synthetase (Anteiso-C17:0) | 17 H+ + 6 Malonyl-CoA + 12 NADPH + 2-Methylbutanoyl-CoA → 6 CO2 + 7 CoA + 5 H2O + 12 NADP+ + Fatty acid (Anteiso-C17:0) | cytosol | 2.3.1.41 | - | -
KAS3: B-ketoacyl synthetase (Iso-C15:0) | 14 H+ + 5 Malonyl-CoA + 10 NADPH + Isovaleryl-CoA → 5 CO2 + 6 CoA + 4 H2O + 10 NADP+ + Fatty acid (Iso-C15:0) | cytosol | 2.3.1.41 | - | -
KAS4: B-ketoacyl synthetase (Anteiso-C15:0) | 14 H+ + 5 Malonyl-CoA + 10 NADPH + 2-Methylbutanoyl-CoA → 5 CO2 + 6 CoA + 4 H2O + 10 NADP+ + Fatty acid (Anteiso-C15:0) | cytosol | 2.3.1.41 | - | -
KAS6: B-ketoacyl synthetase (Iso-C16:0) | 17 H+ + 6 Malonyl-CoA + 12 NADPH + Isobutyryl-CoA → 6 CO2 + 7 CoA + 5 H2O + 12 NADP+ + Fatty acid (iso-C16:0) | cytosol | 2.3.1.41 | - | -